L_lactis_3A (DriesClose/Validation-PaRMMoSaHN), a genome-scale metabolic model of an organism or community that the file does not name: subsystems with one or two reactions (part 2 of 4)

- 2-Oxoglutarate + L-Tryptophan <=> L-Glutamate + Indolepyruvate in the cytosol. L-Tryptophan:2-oxoglutarate aminotransferase (EC 2.6.1.1, 2.6.1.57, 2.6.1.27), encoded by EABAIN_00200 or EABAIN_00975 or EABAIN_10010.
- 2-Oxoglutarate + 5-Hydroxy-L-tryptophan <=> L-Glutamate + 5-Hydroxyindolepyruvate in the cytosol. 5-Hydroxy-L-tryptophan:2-oxoglutarate aminotransferase (EC 2.6.1.1, 2.6.1.57, 2.6.1.27), encoded by EABAIN_00200 or EABAIN_00975 or EABAIN_10010.
Subsystem: L-tyrosine degradation II

- 2-Oxoglutarate + L-Tryptophan <=> L-Glutamate + Indolepyruvate in the cytosol. L-Tryptophan:2-oxoglutarate aminotransferase (EC 2.6.1.1, 2.6.1.57, 2.6.1.27), encoded by EABAIN_00200 or EABAIN_00975 or EABAIN_10010.
- 2-Oxoglutarate + 5-Hydroxy-L-tryptophan <=> L-Glutamate + 5-Hydroxyindolepyruvate in the cytosol. 5-Hydroxy-L-tryptophan:2-oxoglutarate aminotransferase (EC 2.6.1.1, 2.6.1.57, 2.6.1.27), encoded by EABAIN_00200 or EABAIN_00975 or EABAIN_10010.
Subsystem: 4-hydroxybenzoate biosynthesis I (eukaryotes)

- 2-Oxoglutarate + L-Tryptophan <=> L-Glutamate + Indolepyruvate in the cytosol. L-Tryptophan:2-oxoglutarate aminotransferase (EC 2.6.1.1, 2.6.1.57, 2.6.1.27), encoded by EABAIN_00200 or EABAIN_00975 or EABAIN_10010.
- 2-Oxoglutarate + 5-Hydroxy-L-tryptophan <=> L-Glutamate + 5-Hydroxyindolepyruvate in the cytosol. 5-Hydroxy-L-tryptophan:2-oxoglutarate aminotransferase (EC 2.6.1.1, 2.6.1.57, 2.6.1.27), encoded by EABAIN_00200 or EABAIN_00975 or EABAIN_10010.
Subsystem: 4-hydroxyphenylpyruvate biosynthesis

- 2-Oxoglutarate + L-Tryptophan <=> L-Glutamate + Indolepyruvate in the cytosol. L-Tryptophan:2-oxoglutarate aminotransferase (EC 2.6.1.1, 2.6.1.57, 2.6.1.27), encoded by EABAIN_00200 or EABAIN_00975 or EABAIN_10010.
- 2-Oxoglutarate + 5-Hydroxy-L-tryptophan <=> L-Glutamate + 5-Hydroxyindolepyruvate in the cytosol. 5-Hydroxy-L-tryptophan:2-oxoglutarate aminotransferase (EC 2.6.1.1, 2.6.1.57, 2.6.1.27), encoded by EABAIN_00200 or EABAIN_00975 or EABAIN_10010.
Subsystem: L-tyrosine degradation IV (to 4-methylphenol)

- 2-Oxoglutarate + L-Tryptophan <=> L-Glutamate + Indolepyruvate in the cytosol. L-Tryptophan:2-oxoglutarate aminotransferase (EC 2.6.1.1, 2.6.1.57, 2.6.1.27), encoded by EABAIN_00200 or EABAIN_00975 or EABAIN_10010.
- 2-Oxoglutarate + 5-Hydroxy-L-tryptophan <=> L-Glutamate + 5-Hydroxyindolepyruvate in the cytosol. 5-Hydroxy-L-tryptophan:2-oxoglutarate aminotransferase (EC 2.6.1.1, 2.6.1.57, 2.6.1.27), encoded by EABAIN_00200 or EABAIN_00975 or EABAIN_10010.
Subsystem: atromentin biosynthesis

- 2-Oxoglutarate + L-Tryptophan <=> L-Glutamate + Indolepyruvate in the cytosol. L-Tryptophan:2-oxoglutarate aminotransferase (EC 2.6.1.1, 2.6.1.57, 2.6.1.27), encoded by EABAIN_00200 or EABAIN_00975 or EABAIN_10010.
- 2-Oxoglutarate + 5-Hydroxy-L-tryptophan <=> L-Glutamate + 5-Hydroxyindolepyruvate in the cytosol. 5-Hydroxy-L-tryptophan:2-oxoglutarate aminotransferase (EC 2.6.1.1, 2.6.1.57, 2.6.1.27), encoded by EABAIN_00200 or EABAIN_00975 or EABAIN_10010.
Subsystem: L-tyrosine degradation V (Stickland reaction)

- 2-Oxoglutarate + L-Tryptophan <=> L-Glutamate + Indolepyruvate in the cytosol. L-Tryptophan:2-oxoglutarate aminotransferase (EC 2.6.1.1, 2.6.1.57, 2.6.1.27), encoded by EABAIN_00200 or EABAIN_00975 or EABAIN_10010.
- 2-Oxoglutarate + 5-Hydroxy-L-tryptophan <=> L-Glutamate + 5-Hydroxyindolepyruvate in the cytosol. 5-Hydroxy-L-tryptophan:2-oxoglutarate aminotransferase (EC 2.6.1.1, 2.6.1.57, 2.6.1.27), encoded by EABAIN_00200 or EABAIN_00975 or EABAIN_10010.
Subsystem: L-tryptophan degradation IV (via indole-3-lactate)

- 2-Oxoglutarate + L-Tryptophan <=> L-Glutamate + Indolepyruvate in the cytosol. L-Tryptophan:2-oxoglutarate aminotransferase (EC 2.6.1.1, 2.6.1.57, 2.6.1.27), encoded by EABAIN_00200 or EABAIN_00975 or EABAIN_10010.
- 2-Oxoglutarate + 5-Hydroxy-L-tryptophan <=> L-Glutamate + 5-Hydroxyindolepyruvate in the cytosol. 5-Hydroxy-L-tryptophan:2-oxoglutarate aminotransferase (EC 2.6.1.1, 2.6.1.57, 2.6.1.27), encoded by EABAIN_00200 or EABAIN_00975 or EABAIN_10010.
Subsystem: L-tyrosine degradation I

- 2-Oxoglutarate + L-Tryptophan <=> L-Glutamate + Indolepyruvate in the cytosol. L-Tryptophan:2-oxoglutarate aminotransferase (EC 2.6.1.1, 2.6.1.57, 2.6.1.27), encoded by EABAIN_00200 or EABAIN_00975 or EABAIN_10010.
- 2-Oxoglutarate + 5-Hydroxy-L-tryptophan <=> L-Glutamate + 5-Hydroxyindolepyruvate in the cytosol. 5-Hydroxy-L-tryptophan:2-oxoglutarate aminotransferase (EC 2.6.1.1, 2.6.1.57, 2.6.1.27), encoded by EABAIN_00200 or EABAIN_00975 or EABAIN_10010.
Subsystem: PWY-8017-2

- NAD + L-Lactate <=> H+ + Pyruvate + NADH in the cytosol. (S)-Lactate:NAD+ oxidoreductase (EC 1.1.1.27), encoded by EABAIN_02085 or EABAIN_02425 or EABAIN_06020 or EABAIN_07165.
- NAD + 3-Mercaptolactate <=> H+ + NADH + Mercaptopyruvate in the cytosol. 3-Mercaptolactate:NAD+ oxidoreductase (EC 1.1.1.27), encoded by EABAIN_02085 or EABAIN_02425 or EABAIN_06020 or EABAIN_07165.
Subsystem: pyruvate fermentation to lactate

- NAD + D-Lactate <=> H+ + Pyruvate + NADH in the cytosol. (R)-Lactate:NAD+ oxidoreductase (EC 1.1.1.28), no gene assigned.
Subsystem: vancomycin resistance I

- NAD + D-Lactate <=> H+ + Pyruvate + NADH in the cytosol. (R)-Lactate:NAD+ oxidoreductase (EC 1.1.1.28), no gene assigned.
Subsystem: PWY-8274

- H2O + NADP + Acetaldehyde => 2 H+ + NADPH + Acetate in the cytosol. Acetaldehyde:NADP+ oxidoreductase (EC 1.2.1.4), no gene assigned.
- H2O + NADP + 6-Oxohexanoate <=> 2 H+ + NADPH + Adipate in the cytosol. 6-Oxohexanoate:NADP oxidoreductase (EC 1.2.1.4), no gene assigned.
Subsystem: 1,2-dichloroethane degradation

- ATP + Acetyl-CoA + H2CO3 => Phosphate + H+ + ADP + Malonyl-CoA in the cytosol. Acetyl-CoA:carbon-dioxide ligase (ADP-forming) (EC 6.4.1.2), encoded by EABAIN_04220 and EABAIN_04225.
Subsystem: jadomycin biosynthesis

- NAD + D-mannitol-1-phosphate <=> H+ + NADH + D-fructose-6-phosphate in the cytosol. D-Mannitol-1-phosphate:NAD+ 5-oxidoreductase (EC 1.1.1.17), encoded by EABAIN_00165.
- NAD + D-mannitol-1-phosphate <=> H+ + NADH + 6-O-phosphonato-beta-D-fructofuranose in the cytosol. D-Mannitol-1-phosphate:NAD+ 5-oxidoreductase (EC 1.1.1.17), encoded by EABAIN_00165.
Subsystem: mannitol degradation I

- H2O + D-Fructose 2,6-bisphosphate => Phosphate + 2 H+ + D-fructose-6-phosphate in the cytosol. beta-D-fructose-2,6-bisphosphate 2-phosphohydrolase (EC 3.1.3.46), encoded by EABAIN_09505.
- H2O + D-Fructose 2,6-bisphosphate => Phosphate + 2 H+ + 6-O-phosphonato-beta-D-fructofuranose in the cytosol. D-Fructose-2,6-bisphosphate 2-phosphohydrolase (EC 3.1.3.46), encoded by EABAIN_09505.
Subsystem: fructose 2,6-bisphosphate biosynthesis

- H2O + D-Glucosamine phosphate => NH3 + D-fructose-6-phosphate in the cytosol. D-glucosamine-6-phosphate aminohydrolase (ketol isomerizing) (EC 3.5.99.6, 5.3.1.10), encoded by EABAIN_08120.
- H2O + D-Glucosamine phosphate => NH3 + 6-O-phosphonato-beta-D-fructofuranose in the cytosol. D-glucosamine-6-phosphate aminohydrolase (ketol isomerizing) (EC 3.5.99.6, 5.3.1.10), encoded by EABAIN_08120.
Subsystem: chitin degradation I (archaea)

- D-mannose-6-phosphate <=> D-fructose-6-phosphate in the cytosol. D-mannose-6-phosphate aldose-ketose-isomerase (EC 5.3.1.8), encoded by EABAIN_04170.
- D-mannose-6-phosphate <=> 6-O-phosphonato-beta-D-fructofuranose in the cytosol. D-mannose-6-phosphate aldose-ketose-isomerase (EC 5.3.1.8), encoded by EABAIN_04170.
Subsystem: D-mannose degradation I

- D-mannose-6-phosphate <=> D-fructose-6-phosphate in the cytosol. D-mannose-6-phosphate aldose-ketose-isomerase (EC 5.3.1.8), encoded by EABAIN_04170.
- D-mannose-6-phosphate <=> 6-O-phosphonato-beta-D-fructofuranose in the cytosol. D-mannose-6-phosphate aldose-ketose-isomerase (EC 5.3.1.8), encoded by EABAIN_04170.
Subsystem: mannitol biosynthesis

- D-mannose-6-phosphate <=> D-fructose-6-phosphate in the cytosol. D-mannose-6-phosphate aldose-ketose-isomerase (EC 5.3.1.8), encoded by EABAIN_04170.
- D-mannose-6-phosphate <=> 6-O-phosphonato-beta-D-fructofuranose in the cytosol. D-mannose-6-phosphate aldose-ketose-isomerase (EC 5.3.1.8), encoded by EABAIN_04170.
Subsystem: beta-(1,4)-mannan degradation

- D-mannose-6-phosphate <=> D-fructose-6-phosphate in the cytosol. D-mannose-6-phosphate aldose-ketose-isomerase (EC 5.3.1.8), encoded by EABAIN_04170.
- D-mannose-6-phosphate <=> 6-O-phosphonato-beta-D-fructofuranose in the cytosol. D-mannose-6-phosphate aldose-ketose-isomerase (EC 5.3.1.8), encoded by EABAIN_04170.
Subsystem: beta-1,4-D-mannosyl-N-acetyl-D-glucosamine degradation

- ATP + H2CO3 + Urea => Phosphate + H+ + ADP + Allophanate in the cytosol. Urea:carbon-dioxide ligase (ADP-forming) (EC 6.3.4.6, 3.5.1.45), encoded by EABAIN_07310.
- H2O + CO2 + ATP + Urea => Phosphate + 2 H+ + ADP + Allophanate in the cytosol. Urea carboxylase (EC 6.3.4.6, 3.5.1.45), encoded by EABAIN_07310.
Subsystem: urea degradation I

- H2O + L-Cysteine => H+ + Pyruvate + NH3 + H2S in the cytosol. L-Cysteine hydrogen-sulfide-lyase (deaminating; pyruvate-forming) (EC 4.4.1.1, 4.2.1.15), encoded by EABAIN_00305 or EABAIN_04230 or EABAIN_10765.
Subsystem: L-cysteine degradation II

- CoA + 3-Oxoadipyl-CoA => Acetyl-CoA + Succinyl-CoA in the cytosol. Succinyl-CoA:acetyl-CoA C-acyltransferase (EC 2.3.1.9, 2.3.1.16), encoded by EABAIN_08110 or EABAIN_09725.
- NAD + (2R)-3-hydroxy-2-methylpropanoate <=> H+ + NADH + (2S)-2-methyl-3-oxopropanoate in the cytosol. 3-Hydroxy-2-methylpropanoate:NAD+ oxidoreductase (EC 1.1.1.31), encoded by EABAIN_12165.
Subsystem: phenylacetate degradation I (aerobic)

- CoA + 3-Oxoadipyl-CoA => Acetyl-CoA + Succinyl-CoA in the cytosol. Succinyl-CoA:acetyl-CoA C-acyltransferase (EC 2.3.1.9, 2.3.1.16), encoded by EABAIN_08110 or EABAIN_09725.
- NAD + (2R)-3-hydroxy-2-methylpropanoate <=> H+ + NADH + (2S)-2-methyl-3-oxopropanoate in the cytosol. 3-Hydroxy-2-methylpropanoate:NAD+ oxidoreductase (EC 1.1.1.31), encoded by EABAIN_12165.
Subsystem: benzoyl-CoA degradation I (aerobic)

- CoA + 3-Oxoadipyl-CoA => Acetyl-CoA + Succinyl-CoA in the cytosol. Succinyl-CoA:acetyl-CoA C-acyltransferase (EC 2.3.1.9, 2.3.1.16), encoded by EABAIN_08110 or EABAIN_09725.
Subsystem: 3-oxoadipate degradation

- CoA + 3-Oxoadipyl-CoA => Acetyl-CoA + Succinyl-CoA in the cytosol. Succinyl-CoA:acetyl-CoA C-acyltransferase (EC 2.3.1.9, 2.3.1.16), encoded by EABAIN_08110 or EABAIN_09725.
Subsystem: 4-methylcatechol degradation (ortho cleavage)

- 2-Oxoglutarate + L-Cysteine <=> L-Glutamate + Mercaptopyruvate in the cytosol. L-Cysteine:2-oxoglutarate aminotransferase (EC 2.6.1.1), encoded by EABAIN_00200 or EABAIN_00975 or EABAIN_10010.
Subsystem: L-cysteine degradation III

- O-Acetyl-L-serine + H2S => Acetate + L-Cysteine in the cytosol. O3-acetyl-L-serine:hydrogen-sulfide 2-amino-2-carboxyethyltransferase (EC 2.5.1.47), encoded by EABAIN_02550 or EABAIN_04235.
Subsystem: L-cysteine biosynthesis VIII (Thermococcus kodakarensis)

- 2 H+ + NADH + beta-Alanine <=> H2O + NAD + 3-Aminopropanal in the cytosol. 3-aminopropanal:NAD+ oxidoreductase (EC 1.2.1.3, 1.1.1.70), encoded by EABAIN_11850.
- H2O + NAD + 4-Aminobutanal => 2 H+ + NADH + GABA in the cytosol. 4-aminobutanal:NAD+ 1-oxidoreductase (EC 1.2.1.3, 1.1.1.70), encoded by EABAIN_11850.
Subsystem: putrescine degradation IV

- 2 H+ + NADH + beta-Alanine <=> H2O + NAD + 3-Aminopropanal in the cytosol. 3-aminopropanal:NAD+ oxidoreductase (EC 1.2.1.3, 1.1.1.70), encoded by EABAIN_11850.
- H2O + NAD + 4-Aminobutanal => 2 H+ + NADH + GABA in the cytosol. 4-aminobutanal:NAD+ 1-oxidoreductase (EC 1.2.1.3, 1.1.1.70), encoded by EABAIN_11850.
Subsystem: putrescine degradation V

- H2O + Oxaloacetate + Propionyl-CoA => H+ + CoA + 2-Methylcitrate in the cytosol. propanoyl-CoA:oxaloacetate C-propanoyltransferase (thioester-hydrolysing, 1-carboxyethyl-forming) (EC 2.3.3.5, 4.1.3.31), encoded by EABAIN_03345.
- Methylisocitrate <=> H2O + cis-2-Methylaconitate in the cytosol. (2S,3R)-3-Hydroxybutane-1,2,3-tricarboxylate hydro-lyase (EC 4.2.1.99), encoded by EABAIN_03350.
Subsystem: 2-methylcitrate cycle I

- H2O + Oxaloacetate + Propionyl-CoA => H+ + CoA + 2-Methylcitrate in the cytosol. propanoyl-CoA:oxaloacetate C-propanoyltransferase (thioester-hydrolysing, 1-carboxyethyl-forming) (EC 2.3.3.5, 4.1.3.31), encoded by EABAIN_03345.
- Methylisocitrate <=> H2O + cis-2-Methylaconitate in the cytosol. (2S,3R)-3-Hydroxybutane-1,2,3-tricarboxylate hydro-lyase (EC 4.2.1.99), encoded by EABAIN_03350.
Subsystem: 2-methylcitrate cycle II

- H2O + Glycine + 5-10-Methylenetetrahydrofolate <=> L-Serine + Tetrahydrofolate in the cytosol. 5,10-Methylenetetrahydrofolate:glycine hydroxymethyltransferase (EC 2.1.2.1), encoded by EABAIN_03080.
- L-Serine + H4MPT => H2O + Glycine + 5,10-Methylenetetrahydromethanopterin in the cytosol. 5,10-methylenetetrahydromethanopterin:glycine hydroxymethyltransferase (EC 2.1.2.1), encoded by EABAIN_03080. Closed in the default model.
Subsystem: glycine biosynthesis I

- H2O + Glycine + 5-10-Methylenetetrahydrofolate <=> L-Serine + Tetrahydrofolate in the cytosol. 5,10-Methylenetetrahydrofolate:glycine hydroxymethyltransferase (EC 2.1.2.1), encoded by EABAIN_03080.
- L-Serine + H4MPT => H2O + Glycine + 5,10-Methylenetetrahydromethanopterin in the cytosol. 5,10-methylenetetrahydromethanopterin:glycine hydroxymethyltransferase (EC 2.1.2.1), encoded by EABAIN_03080. Closed in the default model.
Subsystem: glycine betaine degradation II (mammalian)

- Homocysteine + 5-Methyltetrahydrofolate => L-Methionine + Tetrahydrofolate in the cytosol. 5-Methyltetrahydrofolate:L-homocysteine S-methyltransferase (EC 2.1.1.13), no gene assigned.
- 5-Methyltetrahydropteroyltri-L-glutamate + Selenohomocysteine <=> Tetrahydropteroyltri-L-glutamate + Selenomethionine in the cytosol. 5-methyltetrahydropteroyltri-L-glutamate:L-selenohomocysteine Se-methyltransferase (EC 2.1.1.14), encoded by EABAIN_06750.
Subsystem: L-methionine salvage from L-homocysteine

- PRPP + Uracil => PPi + H+ + UMP in the cytosol. UMP:diphosphate phospho-alpha-D-ribosyltransferase (EC 2.4.2.9), encoded by EABAIN_08645 or EABAIN_10750.
Subsystem: pyrimidine nucleobases salvage I

- NH3 + Chorismate => H2O + H+ + Pyruvate + Anthranilate in the cytosol. chorismate pyruvate-lyase (amino-accepting; anthranilate-forming) (EC 4.1.3.27), encoded by (EABAIN_07080 or EABAIN_07560) and EABAIN_07565.
- L-Glutamine + Chorismate => H+ + Pyruvate + L-Glutamate + Anthranilate in the cytosol. Chorismate pyruvate-lyase (amino-accepting) (EC 4.1.3.27), encoded by (EABAIN_07080 or EABAIN_07560) and EABAIN_07565.
Subsystem: acridone alkaloid biosynthesis

- NH3 + Chorismate => H2O + H+ + Pyruvate + Anthranilate in the cytosol. chorismate pyruvate-lyase (amino-accepting; anthranilate-forming) (EC 4.1.3.27), encoded by (EABAIN_07080 or EABAIN_07560) and EABAIN_07565.
- L-Glutamine + Chorismate => H+ + Pyruvate + L-Glutamate + Anthranilate in the cytosol. Chorismate pyruvate-lyase (amino-accepting) (EC 4.1.3.27), encoded by (EABAIN_07080 or EABAIN_07560) and EABAIN_07565.
Subsystem: 4-hydroxy-2(1H)-quinolone biosynthesis

- NAD + Glycerol <=> H+ + NADH + Glycerone in the cytosol. glycerol:NAD+ 2-oxidoreductase (EC 1.1.1.6), encoded by EABAIN_08020.
- ATP + Glycerone => H+ + ADP + Glycerone-phosphate in the cytosol. ATP:glycerone phosphotransferase (EC 2.7.1.29), no gene assigned.
Subsystem: glycerol degradation II

- NAD + Glycerol <=> H+ + NADH + Glycerone in the cytosol. glycerol:NAD+ 2-oxidoreductase (EC 1.1.1.6), encoded by EABAIN_08020.
- Phosphoenolpyruvate + Glycerone => Pyruvate + Glycerone-phosphate in the cytosol. Phosphoenolpyruvate:glycerone phosphotransferase (EC 2.7.1.121), encoded by (EABAIN_01420 or EABAIN_01430) and EABAIN_01435 and EABAIN_01440.
Subsystem: glycerol degradation V

- ATP + Choline => H+ + ADP + Phosphocholine in the cytosol. ATP:choline phosphotransferase (EC 2.7.1.32), encoded by EABAIN_04065.
Subsystem: prenylated FMNH2 biosynthesis

- H2O + Glycerophosphocholine => H+ + Glycerol-3-phosphate + Choline in the cytosol. sn-Glycero-3-phosphocholine glycerophosphohydrolase (EC 3.1.4.2), encoded by EABAIN_00250 or EABAIN_09335 or EABAIN_12800.
- H2O + Glycerophosphoethanolamine => H+ + Glycerol-3-phosphate + Aminoethanol in the cytosol. sn-Glycero-3-phosphoethanolamine glycerophosphohydrolase (EC 3.1.4.2), encoded by EABAIN_00250 or EABAIN_09335 or EABAIN_12800.
Subsystem: phosphatidylcholine resynthesis via glycerophosphocholine

- H2O + Glycerophosphocholine => H+ + Glycerol-3-phosphate + Choline in the cytosol. sn-Glycero-3-phosphocholine glycerophosphohydrolase (EC 3.1.4.2), encoded by EABAIN_00250 or EABAIN_09335 or EABAIN_12800.
- H2O + Glycerophosphoethanolamine => H+ + Glycerol-3-phosphate + Aminoethanol in the cytosol. sn-Glycero-3-phosphoethanolamine glycerophosphohydrolase (EC 3.1.4.2), encoded by EABAIN_00250 or EABAIN_09335 or EABAIN_12800.
Subsystem: phospholipid remodeling (phosphatidylethanolamine, yeast)

- ATP + ribose-5-phosphate => H+ + AMP + PRPP in the cytosol. ATP:D-ribose-5-phosphate diphosphotransferase (EC 2.7.6.1), encoded by EABAIN_04390 or EABAIN_10400.
- ATP + alpha-D-Ribose 5-phosphate => H+ + AMP + PRPP in the cytosol. ATP:D-ribose-5-phosphate diphosphotransferase (EC 2.7.6.1), encoded by EABAIN_04390 or EABAIN_10400.
Subsystem: PRPP biosynthesis

- 2-Dehydro-3-deoxy-D-galactonate 6-phosphate <=> Pyruvate + Glyceraldehyde3-phosphate in the cytosol. 2-dehydro-3-deoxy-D-galactonate-6-phosphate D-glyceraldehyde-3-phosphate-lyase (pyruvate-forming) (EC 4.1.2.55, 4.1.2.14), encoded by EABAIN_08780.
- D-Galactonate => H2O + 2-Dehydro-3-deoxy-D-galactonate in the cytosol. D-Galactonate hydro-lyase (EC 4.2.1.140, 4.2.1.6), encoded by EABAIN_06470.
Subsystem: D-galactonate degradation

- 2-Dehydro-3-deoxy-D-galactonate 6-phosphate <=> Pyruvate + Glyceraldehyde3-phosphate in the cytosol. 2-dehydro-3-deoxy-D-galactonate-6-phosphate D-glyceraldehyde-3-phosphate-lyase (pyruvate-forming) (EC 4.1.2.55, 4.1.2.14), encoded by EABAIN_08780.
Subsystem: L-glucose degradation

- ATP + D-Tagatose 6-phosphate => H+ + ADP + D-Tagatose 1,6-biphosphate in the cytosol. ATP:D-tagatose-6-phosphate 1-phosphotransferase (EC 2.7.1.11), encoded by EABAIN_05465 or EABAIN_07175 or EABAIN_12520.
- D-Tagatose 1,6-biphosphate <=> Glycerone-phosphate + Glyceraldehyde3-phosphate in the cytosol. D-tagatose 1,6-bisphosphate D-glyceraldehyde-3-phosphate-lyase (glycerone-phosphate-forming) (EC 4.1.2.40), encoded by EABAIN_10665.
Subsystem: galactitol degradation

- D-Tagatose 1,6-biphosphate <=> Glycerone-phosphate + Glyceraldehyde3-phosphate in the cytosol. D-tagatose 1,6-bisphosphate D-glyceraldehyde-3-phosphate-lyase (glycerone-phosphate-forming) (EC 4.1.2.40), encoded by EABAIN_10665.
Subsystem: D-tagatose degradation

- H2O + Uridine <=> Uracil + D-Ribose in the cytosol. Uridine ribohydrolase (EC 3.2.2.3), encoded by EABAIN_05445.
- H2O + Uridine <=> Uracil + beta-D-Ribofuranose in the cytosol. Uridine ribohydrolase (EC 3.2.2.3), encoded by EABAIN_05445.
Subsystem: pyrimidine ribonucleosides salvage III

- ATP + Citrulline + L-Aspartate => PPi + 2 H+ + AMP + L-Argininosuccinate in the cytosol. L-Citrulline:L-aspartate ligase (AMP-forming) (EC 6.3.4.5), encoded by EABAIN_00530.
- L-Argininosuccinate <=> L-Arginine + Fumarate in the cytosol. 2-(Nomega-L-arginino)succinate arginine-lyase (fumarate-forming) (EC 4.3.2.1), encoded by EABAIN_00535.
Subsystem: canavanine biosynthesis

- H2O + Agmatine => NH3 + N-Carbamoylputrescine in the cytosol. Agmatine iminohydrolase (EC 3.5.3.12), encoded by EABAIN_09195.
- H2O + 2 H+ + N-Carbamoylputrescine => CO2 + NH3 + Putrescine in the cytosol. N-Carbamoylputrescine amidohydrolase (EC 3.5.1.53), encoded by EABAIN_09195.
Subsystem: L-arginine degradation IV (arginine decarboxylase/agmatine deiminase pathway)

- H2O + Agmatine => NH3 + N-Carbamoylputrescine in the cytosol. Agmatine iminohydrolase (EC 3.5.3.12), encoded by EABAIN_09195.
- H2O + 2 H+ + N-Carbamoylputrescine => CO2 + NH3 + Putrescine in the cytosol. N-Carbamoylputrescine amidohydrolase (EC 3.5.1.53), encoded by EABAIN_09195.
Subsystem: putrescine biosynthesis II

- ATP + CoA + Butyrate => PPi + H+ + AMP + Butyryl-CoA in the cytosol. Butanoate:CoA ligase (AMP-forming) (EC 6.2.1.2, 6.2.1.3), encoded by EABAIN_03965.
Subsystem: cannabinoid biosynthesis

- NADP + 5-10-Methylenetetrahydrofolate <=> NADPH + 5-10-Methenyltetrahydrofolate in the cytosol. 5,10-methylenetetrahydrofolate:NADP+ oxidoreductase (EC 1.5.1.5), encoded by EABAIN_04590.
- H2O + 5-10-Methenyltetrahydrofolate <=> H+ + 10-Formyltetrahydrofolate in the cytosol. 5,10-Methenyltetrahydrofolate 5-hydrolase(decyclizing) (EC 3.5.4.9), encoded by EABAIN_04590.
Subsystem: formaldehyde oxidation VII (THF pathway)

- H2O + Nicotinamide => NH3 + Niacin in the cytosol. Nicotinamide amidohydrolase (EC 3.5.1.19), encoded by EABAIN_00990.
Subsystem: aldoxime degradation

- ATP + D-Mannose => H+ + ADP + D-mannose-6-phosphate in the cytosol. ATP:D-mannose 6-phosphotransferase (EC 2.7.1.7), encoded by EABAIN_11245.
Subsystem: CMP-2-keto-3-deoxy-D-glycero-D-galacto-nononate biosynthesis

- Carbamoylphosphate + Ornithine => Phosphate + H+ + Citrulline in the cytosol. Carbamoyl-phosphate:L-ornithine carbamoyltransferase (EC 2.1.3.3), encoded by EABAIN_04330 or EABAIN_09205 or EABAIN_11300.
Subsystem: L-citrulline degradation

- H2O + 5-Methylthioadenosine <=> Adenine + 5-Methylthio-D-ribose in the cytosol. Methylthioadenosine methylthioribohydrolase (EC 3.2.2.9, 3.2.2.16), encoded by EABAIN_10520.
Subsystem: S-methyl-5'-thioadenosine degradation IV

- H2O + 5-Methylthioadenosine <=> Adenine + 5-Methylthio-D-ribose in the cytosol. Methylthioadenosine methylthioribohydrolase (EC 3.2.2.9, 3.2.2.16), encoded by EABAIN_10520.
Subsystem: S-methyl-5'-thioadenosine degradation I

- NAD + L-Threonine => H+ + NADH + L-2-Amino-acetoacetate in the cytosol. L-Threonine:NAD+ oxidoreductase (EC 1.1.1.103), encoded by EABAIN_11850.
Subsystem: aminopropanol phosphate biosynthesis II

- NAD + L-Threonine => H+ + NADH + L-2-Amino-acetoacetate in the cytosol. L-Threonine:NAD+ oxidoreductase (EC 1.1.1.103), encoded by EABAIN_11850.
Subsystem: L-threonine degradation II

- UDP-L-arabinose <=> UDP-xylose in the cytosol. UDP-L-arabinose 4-epimerase (EC 5.1.3.5), encoded by EABAIN_11010.
Subsystem: UDP-beta-L-arabinose biosynthesis I (from UDP-alpha-D-xylose)

- H2O + DPG => Phosphate + 2 H+ + 3-Phosphoglycerate in the cytosol. 2,3-bisphospho-D-glycerate 2-phosphohydrolase (EC 5.4.2.11, 3.1.3.13), encoded by EABAIN_01905.
- 2-Phospho-D-glycerate <=> 3-Phosphoglycerate in the cytosol. 2-Phospho-D-glycerate 2,3-phosphomutase (EC 5.4.2.11, 3.1.3.13), encoded by EABAIN_01905.
Subsystem: Rapoport-Luebering glycolytic shunt

- ATP + 2-keto-3-deoxygluconate => H+ + ADP + 2-Keto-3-deoxy-6-phosphogluconate in the cytosol. ATP:2-dehydro-3-deoxy-D-gluconate 6-phosphotransferase (EC 2.7.1.178, 2.7.1.45), encoded by EABAIN_08785.
- ATP + 2-keto-3-deoxygluconate => H+ + ADP + 2-Dehydro-3-deoxy-D-galactonate 6-phosphate in the cytosol. ATP:2-dehydro-3-deoxy-D-gluconate 6-phosphotransferase (EC 2.7.1.178, 2.7.1.45), encoded by EABAIN_08785.
Subsystem: alginate degradation

- NAD + 2-keto-3-deoxygluconate <=> H+ + NADH + 2,5-Diketo-3-deoxy-D-gluconate in the cytosol. 2-Dehydro-3-deoxy-D-gluconate:NAD+ 5-oxidoreductase (EC 1.1.1.125), no gene assigned.
- NAD + 2-Deoxy-D-gluconate <=> H+ + NADH + 3-Dehydro-2-deoxy-D-gluconate in the cytosol. 2-deoxy-D-gluconate 3-dehydrogenase (EC 1.1.1.125), encoded by EABAIN_04195.
Subsystem: 2-deoxy-D-glucose 6-phosphate degradation

- ATP + L-Glutamate + Methanamine => Phosphate + H+ + ADP + N5-Methyl-L-glutamine in the cytosol. L-Glutamate:methylamine ligase (ADP-forming) (EC 6.3.4.12), encoded by EABAIN_12095.
Subsystem: methylamine degradation II

- D-Glucose <=> beta-D-Glucose in the cytosol. D-glucose 1-epimerase (EC 5.1.3.3), encoded by EABAIN_11035.
- beta D-Galactose <=> Galactose in the cytosol. aldose-1-epimerase (EC 5.1.3.3), encoded by EABAIN_11035.
Subsystem: trehalose degradation VI (periplasmic)

- DKHP <=> Glycerone-phosphate + 3-Oxopropanoate in the cytosol. 2-Deoxy-5-keto-D-gluconic acid 6-phosphate Dihydroxyacetone phosphate-lyase (EC 4.1.2.29), encoded by EABAIN_10665.
Subsystem: myo-inositol degradation I

- ATP + D-Lyxulose => H+ + ADP + D-Xylulose5-phosphate in the cytosol. ATP:D-xylulose 5-phosphotransferase (EC 2.7.1.17), encoded by EABAIN_07790 or EABAIN_12015.
Subsystem: D-arabitol degradation

- NAD + Xylitol <=> H+ + NADH + D-Lyxulose in the cytosol. Xylitol:NAD+ 2-oxidoreductase (D-xylulose-forming) (EC 1.1.1.9), encoded by EABAIN_05230.
- ATP + D-Lyxulose => H+ + ADP + D-Xylulose5-phosphate in the cytosol. ATP:D-xylulose 5-phosphotransferase (EC 2.7.1.17), encoded by EABAIN_07790 or EABAIN_12015.
Subsystem: xylitol degradation

- H2O + 5-10-Methenyltetrahydrofolate <=> H+ + 10-Formyltetrahydrofolate in the cytosol. 5,10-Methenyltetrahydrofolate 5-hydrolase(decyclizing) (EC 3.5.4.9), encoded by EABAIN_04590.
Subsystem: L-histidine degradation III

- H2O + 5-10-Methenyltetrahydrofolate <=> H+ + 10-Formyltetrahydrofolate in the cytosol. 5,10-Methenyltetrahydrofolate 5-hydrolase(decyclizing) (EC 3.5.4.9), encoded by EABAIN_04590.
- 10-Formyltetrahydrofolate + GAR <=> H+ + Tetrahydrofolate + N-Formyl-GAR in the cytosol. 10-Formyltetrahydrofolate:5'-phosphoribosylglycinamide formyltransferase (EC 2.1.2.2), encoded by EABAIN_07860.
Subsystem: tetrahydrofolate salvage from 5,10-methenyltetrahydrofolate

- Isopentenyldiphosphate + DMAPP <=> PPi + H+ + Geranyldiphosphate in the cytosol. Dimethylallyl-diphosphate:isopentenyl-diphosphate (EC 2.5.1.1), encoded by EABAIN_04610.
Subsystem: geranyl diphosphate biosynthesis

- Isopentenyldiphosphate + DMAPP <=> PPi + H+ + Geranyldiphosphate in the cytosol. Dimethylallyl-diphosphate:isopentenyl-diphosphate (EC 2.5.1.1), encoded by EABAIN_04610.
- Isopentenyldiphosphate + Geranyldiphosphate => PPi + H+ + Farnesyldiphosphate in the cytosol. Geranyl-diphosphate:isopentenyl-diphosphate geranyltrans-transferase (EC 2.5.1.10), encoded by EABAIN_04610.
Subsystem: trans, trans-farnesyl diphosphate biosynthesis

- Isopentenyldiphosphate + DMAPP <=> PPi + H+ + Geranyldiphosphate in the cytosol. Dimethylallyl-diphosphate:isopentenyl-diphosphate (EC 2.5.1.1), encoded by EABAIN_04610.
Subsystem: (3S)-linalool biosynthesis

- Isopentenyldiphosphate + DMAPP <=> PPi + H+ + Geranyldiphosphate in the cytosol. Dimethylallyl-diphosphate:isopentenyl-diphosphate (EC 2.5.1.1), encoded by EABAIN_04610.
Subsystem: linalool biosynthesis I

- Isopentenyldiphosphate + DMAPP <=> PPi + H+ + Geranyldiphosphate in the cytosol. Dimethylallyl-diphosphate:isopentenyl-diphosphate (EC 2.5.1.1), encoded by EABAIN_04610.
Subsystem: ipsdienol biosynthesis

- Isopentenyldiphosphate + DMAPP <=> PPi + H+ + Geranyldiphosphate in the cytosol. Dimethylallyl-diphosphate:isopentenyl-diphosphate (EC 2.5.1.1), encoded by EABAIN_04610.
Subsystem: viridicatumtoxin biosynthesis

- Isopentenyldiphosphate + DMAPP <=> PPi + H+ + Geranyldiphosphate in the cytosol. Dimethylallyl-diphosphate:isopentenyl-diphosphate (EC 2.5.1.1), encoded by EABAIN_04610.
Subsystem: (3R)-linalool biosynthesis

- H+ + L-Cysteate => CO2 + Taurine in the cytosol. 3-Sulfo-L-alanine carboxy-lyase (taurine-forming) (EC 4.1.1.15), encoded by EABAIN_06930.
Subsystem: taurine biosynthesis I

- 2-Oxoglutarate + Taurine => L-Glutamate + Sulfoacetaldehyde in the cytosol. Taurine:2-oxoglutarate aminotransferase (EC 2.6.1.55), encoded by EABAIN_04320.
Subsystem: taurine degradation III

- Pyruvate + PM <=> Pyridoxal + L-Alanine in the cytosol. Pyridoxamine:pyruvate aminotransferase (EC 2.6.1.30), encoded by EABAIN_02415.
Subsystem: vitamin B6 degradation

- Chorismate => Prephenate in the cytosol. Chorismate pyruvatemutase (EC 5.4.99.5), encoded by EABAIN_09510.
Subsystem: bacilysin biosynthesis

- L-Glutamine + Chorismate <=> L-Glutamate + ADC in the cytosol. chorismate:L-glutamine aminotransferase (EC 2.6.1.85, 6.3.5.8), encoded by (EABAIN_07075 or EABAIN_07565) and (EABAIN_07080 or EABAIN_07560).
- ADC => H+ + Pyruvate + ABEE in the cytosol. 4-amino-4-deoxychorismate pyruvate-lyase (EC 4.1.3.38), encoded by EABAIN_07075.
Subsystem: 4-aminobenzoate biosynthesis

- L-Glutamine + Chorismate <=> L-Glutamate + ADC in the cytosol. chorismate:L-glutamine aminotransferase (EC 2.6.1.85, 6.3.5.8), encoded by (EABAIN_07075 or EABAIN_07565) and (EABAIN_07080 or EABAIN_07560).
Subsystem: chloramphenicol biosynthesis

- Chorismate <=> Isochorismate in the cytosol. Chorismate hydroxymutase (EC 5.4.4.2), encoded by EABAIN_03985.
Subsystem: 2,3-dihydroxybenzoate biosynthesis

- Chorismate <=> Isochorismate in the cytosol. Chorismate hydroxymutase (EC 5.4.4.2), encoded by EABAIN_03985.
Subsystem: salicylate biosynthesis I

- Chorismate <=> Isochorismate in the cytosol. Chorismate hydroxymutase (EC 5.4.4.2), encoded by EABAIN_03985.
Subsystem: salicylate biosynthesis II

- NAD + Prephenate => CO2 + NADH + p-hydroxyphenylpyruvate in the cytosol. Prephenate:NAD+ oxidoreductase(decarboxylating) (EC 1.3.1.12), encoded by EABAIN_09525.
Subsystem: 3-dimethylallyl-4-hydroxybenzoate biosynthesis

- ATP + GLCN => H+ + ADP + 6-Phospho-D-gluconate in the cytosol. ATP:D-Gluconate 6-phosphotransferase (EC 2.7.1.12), encoded by EABAIN_07790 or EABAIN_12015.
Subsystem: D-gluconate degradation

- ATP + GLCN => H+ + ADP + 6-Phospho-D-gluconate in the cytosol. ATP:D-Gluconate 6-phosphotransferase (EC 2.7.1.12), encoded by EABAIN_07790 or EABAIN_12015.
Subsystem: L-idonate degradation

- H2O + Phosphoenolpyruvate + D-Erythrose4-phosphate => Phosphate + DAHP in the cytosol. Phosphoenolpyruvate:D-erythrose-4-phosphate C-(1-carboxyvinyl)transferase (phosphate hydrolysing, 2-carboxy-2-oxoethyl-forming) (EC 2.5.1.54, 4.1.2.15), encoded by EABAIN_00470 or EABAIN_06740.
- DAHP => Phosphate + 5-Dehydroquinate in the cytosol. 2-Dehydro-3-deoxy-D-arabino-heptonate 7-phosphate phosphate-lyase (cyclyzing) (EC 4.2.3.4, 4.6.1.3), encoded by EABAIN_09585.
Subsystem: 3-dehydroquinate biosynthesis I

- NADP + Testosterone <=> H+ + NADPH + Androstenedione in the cytosol. Testosterone:NADP+ 17-oxidoreductase (EC 1.1.1.64), encoded by EABAIN_01540 or EABAIN_01890 or EABAIN_10490.
Subsystem: androgen biosynthesis

- NADP + Testosterone <=> H+ + NADPH + Androstenedione in the cytosol. Testosterone:NADP+ 17-oxidoreductase (EC 1.1.1.64), encoded by EABAIN_01540 or EABAIN_01890 or EABAIN_10490.
Subsystem: 11-oxyandrogens biosynthesis

- NAD + Quinate <=> H+ + NADH + 5-Dehydroquinate in the cytosol. L-quinate:NAD+ 3-oxidoreductase (EC 1.1.1.282), encoded by EABAIN_09590.
Subsystem: shikimate degradation II

- 2-Oxoglutarate + L-2-Aminoadipate <=> L-Glutamate + 2-Oxoadipate in the cytosol. L-2-Aminoadipate:2-oxoglutarate aminotransferase (EC 2.6.1.39), encoded by EABAIN_00200 or EABAIN_10010.
Subsystem: L-lysine degradation XI (mammalian)

- 2-Oxoglutarate + L-2-Aminoadipate <=> L-Glutamate + 2-Oxoadipate in the cytosol. L-2-Aminoadipate:2-oxoglutarate aminotransferase (EC 2.6.1.39), encoded by EABAIN_00200 or EABAIN_10010.
Subsystem: L-lysine degradation II (L-pipecolate pathway)

- S-Adenosyl-L-methionine + Caffeoyl-CoA <=> H+ + S-Adenosyl-homocysteine + Feruloyl-CoA in the cytosol. S-Adenosyl-L-methionine:caffeoyl-CoA 3-O-methyltransferase (EC 2.1.1.104), encoded by EABAIN_09330.
- S-Adenosyl-L-methionine + 5-Hydroxyferuloyl-CoA <=> 2 H+ + S-Adenosyl-homocysteine + Sinapoyl-CoA in the cytosol. S-adenosyl-L-methionine:caffeoyl-CoA 3-O-methyltransferase (EC 2.1.1.104), encoded by EABAIN_09330.
Subsystem: scopoletin biosynthesis

- S-Adenosyl-L-methionine + Caffeoyl-CoA <=> H+ + S-Adenosyl-homocysteine + Feruloyl-CoA in the cytosol. S-Adenosyl-L-methionine:caffeoyl-CoA 3-O-methyltransferase (EC 2.1.1.104), encoded by EABAIN_09330.
- S-Adenosyl-L-methionine + 5-Hydroxyferuloyl-CoA <=> 2 H+ + S-Adenosyl-homocysteine + Sinapoyl-CoA in the cytosol. S-adenosyl-L-methionine:caffeoyl-CoA 3-O-methyltransferase (EC 2.1.1.104), encoded by EABAIN_09330.
Subsystem: phenylpropanoids methylation (ice plant)

- H2O + Acetyl-CoA + Acetoacetyl-CoA => H+ + CoA + HMG-CoA in the cytosol. acetyl-CoA:acetoacetyl-CoA C-acetyltransferase (thioester-hydrolysing, carboxymethyl-forming) (EC 2.3.3.10, 4.1.3.5), encoded by EABAIN_08115.
Subsystem: ferrichrome A biosynthesis

- Isopentenyldiphosphate + Geranyldiphosphate => PPi + H+ + Farnesyldiphosphate in the cytosol. Geranyl-diphosphate:isopentenyl-diphosphate geranyltrans-transferase (EC 2.5.1.10), encoded by EABAIN_04610.
- Isopentenyldiphosphate + Farnesyldiphosphate => PPi + H+ + Geranylgeranyl diphosphate in the cytosol. trans,trans-Farnesyl-diphosphate:isopentenyl-diphosphate farnesyltranstransferase (EC 2.5.1.29), encoded by EABAIN_04610.
Subsystem: methyl phomopsenoate biosynthesis

- Isopentenyldiphosphate + Farnesyldiphosphate => PPi + H+ + Geranylgeranyl diphosphate in the cytosol. trans,trans-Farnesyl-diphosphate:isopentenyl-diphosphate farnesyltranstransferase (EC 2.5.1.29), encoded by EABAIN_04610.
Subsystem: geranylgeranyl diphosphate biosynthesis

- Isopentenyldiphosphate + Farnesyldiphosphate => PPi + H+ + Geranylgeranyl diphosphate in the cytosol. trans,trans-Farnesyl-diphosphate:isopentenyl-diphosphate farnesyltranstransferase (EC 2.5.1.29), encoded by EABAIN_04610.
Subsystem: fusicoccin A biosynthesis

- Isopentenyldiphosphate + Farnesyldiphosphate => PPi + H+ + Geranylgeranyl diphosphate in the cytosol. trans,trans-Farnesyl-diphosphate:isopentenyl-diphosphate farnesyltranstransferase (EC 2.5.1.29), encoded by EABAIN_04610.
Subsystem: plaunotol biosynthesis